Cardiolipin Biosynthesis CL(16:1(9Z)/16:1(9Z)/20:4(5Z,8Z,11Z,14Z)/20:4(8Z,11Z,14Z,17Z)) (SMP0098748, PW099771)

Organism: Drosophila melanogaster
Category: Metabolic

Description:
Cardiolipin (CL) is an important component of the inner mitochondrial membrane where it constitutes about 20% of the total lipid composition. It is essential for the optimal function of numerous enzymes that are involved in mitochondrial energy metabolism (Wikipedia). Cardiolipin biosynthesis occurs mainly in the mitochondria, but there also exists an alternative synthesis route for CDP-diacylglycerol that takes place in the endoplasmic reticulum. This second route may supplement this pathway. All membrane-localized enzymes are coloured dark green in the image. First, dihydroxyacetone phosphate (or glycerone phosphate) from glycolysis is used by the cytosolic enzyme glycerol-3-phosphate dehydrogenase [NAD(+)] to synthesize sn-glycerol 3-phosphate. Second, the mitochondrial outer membrane enzyme glycerol-3-phosphate acyltransferase esterifies an acyl-group to the sn-1 position of sn-glycerol 3-phosphate to form 1-acyl-sn-glycerol 3-phosphate (lysophosphatidic acid or LPA). Third, the enzyme 1-acyl-sn-glycerol-3-phosphate acyltransferase converts LPA into phosphatidic acid (PA or 1,2-diacyl-sn-glycerol 3-phosphate) by esterifying an acyl-group to the sn-2 position of the glycerol backbone. PA is then transferred to the inner mitochondrial membrane to continue cardiolipin synthesis. Fourth, magnesium-dependent phosphatidate cytidylyltransferase catalyzes the conversion of PA into CDP-diacylglycerol. Fifth, CDP-diacylglycerol--glycerol-3-phosphate 3-phosphatidyltransferase synthesizes phosphatidylglycerophosphate (PGP). Sixth, phosphatidylglycerophosphatase and protein-tyrosine phosphatase dephosphorylates PGP to form phosphatidylglycerol (PG). Last, cardiolipin synthase catalyzes the synthesis of cardiolipin by transferring a phosphatidyl group from a second CDP-diacylglycerol to PG. It requires a divalent metal cation cofactor.

Reactions:
1. NADH + Dihydroxyacetone phosphate + Hydrogen Ion => NAD + Glycerol 3-phosphate; catalyst: Glycerol-3-phosphate dehydrogenase [NAD(+)], cytoplasmic (Gpdh)
2. Palmitoleyl-CoA + Glycerol 3-phosphate => Coenzyme A + LPA(16:1(9Z)/0:0); catalyst: BcDNA.GH07066 (mino)
3. LPA(16:1(9Z)/0:0) + Palmitoleyl-CoA => Coenzyme A + PA(16:1(9Z)/16:1(9Z)); catalyst: 1-acyl-sn-glycerol-3-phosphate acyltransferase (Agpat1)
4. Transport: PA(16:1(9Z)/16:1(9Z)) [Mitochondrial Outer Membrane] => PA(16:1(9Z)/16:1(9Z)) [Mitochondrial Inner Membrane]
5. Cytidine triphosphate + PA(16:1(9Z)/16:1(9Z)) => CDP-DG(16:1(9Z)/16:1(9Z)) + Pyrophosphate; catalyst: Phosphatidate cytidylyltransferase (CdsA-RA); EC 2.7.7.41
6. CDP-DG(16:1(9Z)/16:1(9Z)) + Glycerol 3-phosphate => Cytidine monophosphate + PGP(16:1(9Z)/16:1(9Z)); catalyst: CDP-diacylglycerol--glycerol-3-phosphate 3-phosphatidyltransferase (PL D); EC 2.7.8.5
7. PGP(16:1(9Z)/16:1(9Z)) + Water => PG(16:1(9Z)/16:1(9Z)) + Phosphate; catalyst: Phosphatidylglycerophosphatase and protein-tyrosine phosphatase 1 (PTPMT1)
8. PG(16:1(9Z)/16:1(9Z)) + CDP-DG(20:4(5Z,8Z,11Z,14Z)/20:4(8Z,11Z,14Z,17Z)) => Cytidine monophosphate + CL(16:1(9Z)/16:1(9Z)/20:4(5Z,8Z,11Z,14Z)/20:4(8Z,11Z,14Z,17Z)); catalyst: Probable cardiolipin synthase (CMP-forming) (CLS)

Linked pathways:
Glycolysis via Dihydroxyacetone phosphate

Proteins:
Phosphatidate cytidylyltransferase (CdsA-RA, B6IDT4); BcDNA.GH07066 (mino, Q9Y137); 1-acyl-sn-glycerol-3-phosphate acyltransferase (Agpat1, Q9VYJ4); Glycerol-3-phosphate dehydrogenase [NAD(+)], cytoplasmic (Gpdh, Q9VML0); CDP-diacylglycerol--glycerol-3-phosphate 3-phosphatidyltransferase (PL D, Q9VE36); Phosphatidylglycerophosphatase and protein-tyrosine phosphatase 1 (PTPMT1, Q9VCI6); Probable cardiolipin synthase (CMP-forming) (CLS, Q9VBN4)

Metabolites:
CDP-DG(16:1(9Z)/16:1(9Z)); CDP-DG(20:4(5Z,8Z,11Z,14Z)/20:4(8Z,11Z,14Z,17Z)); CL(16:1(9Z)/16:1(9Z)/20:4(5Z,8Z,11Z,14Z)/20:4(8Z,11Z,14Z,17Z)); Coenzyme A; Cytidine monophosphate; Cytidine triphosphate; Dihydroxyacetone phosphate; Glycerol 3-phosphate; Hydrogen Ion; LPA(16:1(9Z)/0:0); NAD; NADH; PA(16:1(9Z)/16:1(9Z)); PG(16:1(9Z)/16:1(9Z)); PGP(16:1(9Z)/16:1(9Z)); Palmitoleyl-CoA; Phosphate; Pyrophosphate; Water